One subsystem of AGORA2 Enterococcus raffinosus NBRC 100492, a genome-scale metabolic model of Enterococcus raffinosus NBRC 100492, version 2.01: 23 reactions and 14 genes.

1. (R)-2,3-Dihydroxy-3-methylpentanoate:NADP+ oxidoreductase, EC 1.1.1.86
   (R)-2,3-Dihydroxy-3-methylpentanoate + NADP+ ⇌ (R)-3-Hydroxy-3-methyl-2-oxopentanoate + H+ + NADPH  (cytosol)
   Genes: ER1_RS14485
   MetaNetX MNXR83171

2. (S)-2-Aceto-2-hydroxybutanoate isomerase, EC 1.1.1.86, 5.4.99.3
   (S)-2-Aceto-2-hydroxybutanoate ⇌ (R)-3-Hydroxy-3-methyl-2-oxopentanoate  (cytosol)
   Genes: ER1_RS14485
   MetaNetX MNXR76597

3. dihydroxy-acid dehydratase (2,3-dihydroxy-3-methylbutanoate), EC 4.2.1.9
   (R)-2,3-Dihydroxy-3-methylbutanoate → 3-methyl-2-oxobutanoate + H2O  (cytosol)
   Genes: ER1_RS14500
   MetaNetX MNXR68691

4. 3-methyl-2-oxobutanoate synthase, EC 2.3.3.13, 4.1.3.12
   3-Carboxy-3-hydroxy-4-methylpentanoate + CoA + H+ ⇌ 3-methyl-2-oxobutanoate + Acetyl-CoA + H2O  (cytosol)
   Genes: ER1_RS11655
   MetaNetX MNXR3135

5. Valine Transaminase, EC 2.6.1.42, 2.6.1.6
   2-Oxoglutarate + L-valine ⇌ 3-methyl-2-oxobutanoate + L-glutamate  (cytosol)
   Genes: ER1_RS06940
   KEGG R01214; MetaNetX MNXR96230

6. Isoleucine Transaminase, EC 2.6.1.42
   2-Oxoglutarate + L-isoleucine ⇌ 3-methyl-2-oxopentanoate + L-glutamate  (cytosol)
   Genes: ER1_RS06940
   Rhea 24804; KEGG R02199; MetaNetX MNXR96228

7. 2-oxoisovalerate dehydrogenase (acylating; 3-methyl-2-oxopentanoate), EC 1.2.1.25
   3-methyl-2-oxopentanoate + CoA + NAD+ → 2-methylbutanoyl-CoA(4-) + CO2 + NADH  (cytosol)
   MetaNetX MNXR79602

8. Leucine Transaminase, EC 2.6.1.42, 2.6.1.6, 2.6.1.67
   2-Oxoglutarate + L-leucine ⇌ 4-methyl-2-oxopentanoate + L-glutamate  (cytosol)
   Genes: ER1_RS06940
   Rhea 18324; KEGG R01090; MetaNetX MNXR96229

9. 2-oxoisovalerate dehydrogenase (acylating; 4-methyl-2-oxopentaoate), EC 1.2.1.25
   4-methyl-2-oxopentanoate + CoA + NAD+ ⇌ CO2 + Isovaleryl-CoA + NADH  (cytosol)
   MetaNetX MNXR3955

10. Dihydroxy-acid dehydratase (2,3-dihydroxy-3-methylpentanoate), EC 4.2.1.9
   (R)-2,3-Dihydroxy-3-methylpentanoate → 3-methyl-2-oxopentanoate + H2O  (cytosol)
   Genes: ER1_RS14500
   MetaNetX MNXR79704

11. 3-isopropylmalate dehydrogenase (EC 1.1.1.85)
   3-Carboxy-2-hydroxy-4-methylpentanoate + NAD+ ⇌ 3-Carboxy-4-methyl-2-oxopentanoate + H+ + NADH  (cytosol)
   Genes: ER1_RS11650
   MetaNetX MNXR3132

12. 3-isopropylmalate dehydratase, EC 4.2.1.33
   3-Carboxy-2-hydroxy-4-methylpentanoate ⇌ 2-Isopropylmaleate + H2O  (cytosol)
   Genes: ER1_RS11640 or ER1_RS11645 or (ER1_RS11640 and ER1_RS11645)
   MetaNetX MNXR3134

13. 2-isopropylmalate hydratase, EC 4.2.1.33
   2-Isopropylmaleate + H2O ⇌ 3-Carboxy-3-hydroxy-4-methylpentanoate  (cytosol)
   Genes: ER1_RS11640 or ER1_RS11645 or (ER1_RS11645 and ER1_RS11640)
   MetaNetX MNXR3133

14. ketol-acid reductoisomerase (2,3-dihydroxy-3-methylbutanoate), EC 1.1.1.86
   (R)-2,3-Dihydroxy-3-methylbutanoate + NADP+ ⇌ (S)-2-Acetolactate + H+ + NADPH  (cytosol)
   Genes: ER1_RS14485
   MetaNetX MNXR69294

15. 2-Acetolactate pyruvate-lyase (carboxylating), EC 2.2.1.6
   (S)-2-Acetolactate + Thiamine diphosphate ⇌ Hydroxy ethyl Thiamin diphosphate + Pyruvate  (cytosol)
   Genes: (ER1_RS14495 and ER1_RS14490) or ER1_RS16945
   MetaNetX MNXR70454

16. (S)-2-Aceto-2-hydroxybutanoate pyruvate-lyase (carboxylating), EC 2.2.1.6
   2-Oxobutanoate + Hydroxy ethyl Thiamin diphosphate ⇌ (S)-2-Aceto-2-hydroxybutanoate + Thiamine diphosphate  (cytosol)
   Genes: ER1_RS14490 and ER1_RS14495
   MetaNetX MNXR79679

17. pyruvatethiamin diphosphate acetaldehydetransferase, EC 2.2.1.6
   H+ + Pyruvate + Thiamine diphosphate → CO2 + Hydroxy ethyl Thiamin diphosphate  (cytosol)
   Genes: (ER1_RS14490 and ER1_RS14495) or ER1_RS16945 or (ER1_RS13900 and ER1_RS13905)
   MetaNetX MNXR73600

18. Lipoamide synthase, EC 1.2.4.1
   S-Acetyldihydrolipoamide + Thiamine diphosphate → Hydroxy ethyl Thiamin diphosphate + lipoamide  (cytosol)
   Genes: ER1_RS13900 and ER1_RS13905
   MetaNetX MNXR79609

19. (S)-2-Acetolactate isomerase, EC 5.4.99.3, 1.1.1.86
   (S)-2-Acetolactate ⇌ 2-Oxo-3-hydroxyisovalerate  (cytosol)
   Genes: ER1_RS14485
   MetaNetX MNXR74397

20. ketol-acid reductoisomerase (2,3-dihydroxy-3-methylbutanoate), EC 1.1.1.86
   (R)-2,3-Dihydroxy-3-methylbutanoate + NADP+ ⇌ 2-Oxo-3-hydroxyisovalerate + H+ + NADPH  (cytosol)
   Genes: ER1_RS14485
   MetaNetX MNXR74267

21. methylmalonate-semialdehyde dehydrogenase, EC 1.2.1.27
   2-methyl-3-oxopropanoate + CoA + NAD+ → CO2 + NADH + Propanoyl-CoA  (cytosol)
   Genes: ER1_RS18215
   MetaNetX MNXR3609

22. methylmalonate-semialdehyde dehydrogenase (propanol), EC 1.2.1.27
   CoA + NAD+ + Propanal → H+ + NADH + Propanoyl-CoA  (cytosol)
   Genes: ER1_RS09905
   MetaNetX MNXR3606

23. methylmalonate-semialdehyde dehydrogenase (malonic semialdehyde), EC 1.2.1.27
   CoA + 3-oxopropanoate + NAD+ → Acetyl-CoA + CO2 + NADH  (cytosol)
   Genes: ER1_RS18215
   MetaNetX MNXR3607

Genes: ER1_RS14485, ER1_RS11655, ER1_RS14490, ER1_RS14495, ER1_RS16945, ER1_RS13900, ER1_RS13905, ER1_RS14500, ER1_RS06940, ER1_RS11650, ER1_RS11640, ER1_RS11645, ER1_RS18215, ER1_RS09905

Subsystem: Valine, leucine, and isoleucine metabolism